Pseudomonas aeruginosa UCBPP-PA14 MUC5AC (ccomee/python-file), a genome-scale metabolic model of Pseudomonas aeruginosa UCBPP-PA14: subsystems with one or two reactions

Urea cycle and metabolism of amino groups
- NADP + Phosphate + 2-Acetamido-5-oxopentanoate -> NADPH + n-acetylglutamyl-phosphate in the cytosol. N-acetyl-g-glutamyl-phosphate reductase (EC 1.2.1.38), encoded by argC [PA14_08480]. *JAB 01/28/14 - reaction bounds appeared to be set opposite formula directionality
- H2O + 2 H+ + Urea -> CO2 + 2 NH3 in the cytosol. urease (EC 3.5.1.5), encoded by ureC [PA14_64390] or (ureA [PA14_64350] and ureB [PA14_64370]).

Galactose metabolism
- UDP-glucose -> UDP-galactose in the cytosol. UDPglucose 4-epimerase (EC 5.1.3.2), encoded by wbpM [PA14_23470] or orfM [PA14_23450] or PA14_11260. *JAB 12/07/14 - not sure about this annotation, may have too many genes in PAO1, but leaving them with their PA14 best hits for now (fewer hits in PA14, PA14_11260 is best match hit to galE), need to remove wbp genes possibly from PAO1 model

Glutathione metabolism
- Ornithine + H+ -> CO2 + Putrescine in the cytosol. ornithine decarboxylase (EC 4.1.1.17), encoded by speC [PA14_58630] or adi [PA14_41020].

Phenazine biosynthesis
- Pyruvate + Pyridoxamine phosphate -> Pyridoxal phosphate + L-Alanine in the cytosol. alanine transaminase, encoded by glyA1 [PA14_71460] or glyA2 [PA14_33010] or glyA [PA14_60890].

Cysteine and methionine metabolism
- L-Cysteine + O-Acetyl-L-homoserine -> Acetate + Cystathionine in the cytosol. Metb1 (EC 2.5.1.48), encoded by PA14_05230.
- Homocysteine + 5-Methyltetrahydrofolate -> L-Methionine + Tetrahydrofolate in the cytosol. Methionine synthase (EC 2.1.1.13, 2.1.1.14), encoded by metH [PA14_40670]. *JAB 07/16/14 - corrected subsystem assignment

Starch and sucrose metabolism
- ATP + Glucose-1-phosphate -> PPi + ADPglucose in the cytosol. Glucose-1-phosphate adenylyltransferase (EC 2.7.7.27), no gene assigned. *PY 06/11/2014 Added H+ to reactants to fix mass imbalance.
- ADPglucose -> ADP + H+ + Glycogen in the cytosol. glycogen synthase (ADPGlc), encoded by glgA [PA14_36570]. *ASB 03/26/14 - tentative subsystem assignment; JAB 02/18/14 - predicted essential but not essential IV, because glycogen is not absolutely essential, just important to cell function (why it's been included in biomass). Mutants for this gene exist.

Metabolism of terpenoids and polyketides
- Glucose-1-phosphate + TTP -> PPi + dTDPglucose in the cytosol. Glucose-1-phosphate thymidylyltransferase (EC 2.7.7.24, 2.7.7.33), encoded by rmlA [PA14_68200].

Lysine degradation
- ATP + CoA + Glutarate <-> ADP + Phosphate + Glutaryl-CoA in the cytosol. Glutaryl-CoA synthetase (EC 6.2.1.6), no gene assigned.

Biomass
- 0.0001 Ubiquinol-9 + 59.81 H2O + 59.81 ATP + 0.0001 Heme + 0.56945 Putrescine + 0.0001 5-10-Methylenetetrahydrofolate + 2.5e-05 Glycogen + 0.053367 Peptidoglycan polymer (n subunits) + Protein + DNA + RNA + Lipid + 0.001 Pseudomonas aeruginosa LPS core + KDO2-lipidA -> 59.81 ADP + 59.81 Phosphate + 0.69653 PPi + 59.81 H+ + Biomass in the cytosol. P. aeruginosa PA14 biomass, no gene assigned. *JAB 01/06/15 - updated biomass to be PA14 specific